Reactions with no subsystem in Eggerthella lenta (strain ATCC 25559 / DSM 2243 / JCM 9979 / NCTC 11813 / VPI 0255) (part 3 of 4)
Subsystem of Path2Models BMID000000140878, a genome-scale metabolic model of Eggerthella lenta (strain ATCC 25559 / DSM 2243 / JCM 9979 / NCTC 11813 / VPI 0255). It holds 494 reactions and 413 genes.

241. MNXR61858_i, EC 6.2.1.3
   diphosphate(3-) + AMP + a 2,3,4-saturated fatty acyl CoA <=> CoA + ATP + a 2,3,4-saturated fatty acid  (intracellular)
   Genes: MetaCyc_GHWY_2935_MONOMER

242. MNXR63860_i, EC 2.7.7.77
   H(+) + MoO2-molybdopterin cofactor + GTP <=> diphosphate(3-) + Mo(VI)-molybdopterin guanine dinucleotide  (intracellular)
   Genes: MetaCyc_GHWY_636_MONOMER

243. MNXR14612_i, EC 2.7.7.48, 2.7.7.6
   diphosphate(3-) + RNA <=> RNA + ribonucleoside triphosphate  (intracellular)
   Genes: MetaCyc_GHWY_729_MONOMER or MetaCyc_GHWY_730_MONOMER or MetaCyc_GHWY_2855_MONOMER

244. MNXR17217_i, EC 2.7.7.56, 2.7.7.8
   RNA + ribonucleoside diphosphate <=> RNA + phosphate  (intracellular)
   Genes: MetaCyc_GHWY_1652_MONOMER

245. ATP:nucleoside-diphosphate phosphotransferase (MNXR8314_i), EC 2.7.4.6
   H(+) + ATP + ribonucleoside diphosphate <=> ribonucleoside triphosphate + ADP  (intracellular)
   Genes: MetaCyc_GHWY_1270_MONOMER

246. MNXR62007_i, EC 6.2.1.-
   diphosphate(3-) + AMP + L-carnitinyl-CoA <=> CoA + (R)-carnitine + ATP  (intracellular)
   Genes: MetaCyc_GHWY_1861_MONOMER

247. MNXR24304_i, EC 2.1.3.-
   diphosphate(3-) + AMP + MONOMER0-4166 + phosphate <=> carbamoyl phosphate(2-) + EG10487-MONOMER + ATP  (intracellular)
   Genes: MetaCyc_GHWY_149_MONOMER

248. Carbamoyl-phosphate:putrescine carbamoyltransferase (MNXR7730_i), EC 2.1.3.6
   H(+) + N-carbamoylputrescinium(1+) + phosphate <=> putrescine + carbamoyl phosphate(2-)  (intracellular)
   Genes: MetaCyc_GHWY_685_MONOMER or MetaCyc_GHWY_691_MONOMER or MetaCyc_GHWY_2238_MONOMER

249. MNXR23556_i, EC 2.1.3.-
   carbamoyl phosphate(2-) + L-canaline <=> O-ureidohomoserine + phosphate  (intracellular)
   Genes: MetaCyc_GHWY_1980_MONOMER or MetaCyc_GHWY_2759_MONOMER

250. MNXR20784_i, EC 6.3.4.5
   H(+) + canavaninosuccinate + diphosphate(3-) + AMP <=> O-ureidohomoserine + ATP + L-aspartate(1-)  (intracellular)
   Genes: MetaCyc_GHWY_2388_MONOMER

251. MNXR36924_i, EC 3.4.13.21
   an L-amino acid + L-aspartate(1-) <=> a dipetide with aspartate at N-terminal + H2O  (intracellular)
   Genes: MetaCyc_GHWY_144_MONOMER

252. MNXR37323_i, EC 6.2.1.-
   diphosphate(3-) + AMP + OPC8-CoA <=> CoA + ATP + 3-oxo-2-(cis-2'-pentenyl)-cyclopentane-1-octanoate  (intracellular)

253. MNXR63932_i, EC 2.7.7.41
   H(+) + a 1,2-diacylglycerol-3-phosphate + CTP(3-) <=> diphosphate(3-) + a CDP-2,3,4-saturated-diacylglycerol  (intracellular)
   Genes: MetaCyc_GHWY_2519_MONOMER

254. CTP:N-acylneuraminate cytidylyltransferase (MNXR57146_i), EC 2.7.7.43
   diphosphate(3-) + CMP-N-acyl-beta-neuraminate <=> N-acylneuraminate + CTP(3-)  (intracellular)
   Genes: MetaCyc_GHWY_1942_MONOMER or MetaCyc_GHWY_2473_MONOMER

255. MNXR24363_i
   H2O + dCTP(3-) + an oxidized flavodoxin <=> a reduced flavodoxin + CTP(3-)  (intracellular)

256. MNXR24364_i
   H2O + an oxidized flavodoxin + dUTP(3-) <=> UTP (3-) + a reduced flavodoxin  (intracellular)

257. MNXR24365_i
   H2O + dATP + an oxidized flavodoxin <=> ATP + a reduced flavodoxin  (intracellular)

258. MNXR24366_i
   H2O + dGTP(3-) + an oxidized flavodoxin <=> a reduced flavodoxin + GTP  (intracellular)

259. MNXR14429_i, EC 3.1.3.2, 3.6.1.29, 3.6.1.5
   H(+) + 2 H(+) + UMP(2-) + 2 phosphate <=> UTP (3-) + 2 H2O  (intracellular)

260. MNXR9881_i, EC 3.6.1.5
   2 H2O + CTP(3-) <=> H(+) + 2 H(+) + CMP + 2 phosphate  (intracellular)

261. MNXR2041_i, EC 6.2.1.2, 6.2.1.3
   diphosphate(3-) + AMP + octanoyl-CoA(4-) <=> CoA + ATP + octanoate  (intracellular)

262. MNXR20704_i, EC 1.2.1.3
   H2O + octanal + NAD(+) <=> 2 H(+) + NADH(2-) + octanoate  (intracellular)
   Genes: MetaCyc_GHWY_1867_MONOMER or MetaCyc_GHWY_2528_MONOMER

263. MNXR22348_i
   NADH(2-) + H2O <=> (6S)-6beta-hydroxy-1,4,5,6-tetrahydronicotinamide adenine dinucleotide  (intracellular)

264. MNXR22349_i
   NADH(2-) + H2O <=> (6R)-6beta-hydroxy-1,4,5,6-tetrahydronicotinamide adenine dinucleotide  (intracellular)

265. MNXR61625_i
   CoA + 2-oxoglutarate + NAD(+) <=> NADH(2-) + CO(2) + succinyl-CoA  (intracellular)
   Genes: MetaCyc_GHWY_214_MONOMER

266. MNXR64187_i, EC 6.2.1.5
   ADP + phosphate + succinyl-CoA <=> CoA + succinate(2-) + ATP  (intracellular)

267. MNXR52112_i, EC 1.3.5.4
   succinate(2-) + a menaquinone <=> a menaquinol + fumarate(2-)  (intracellular)
   Genes: MetaCyc_GHWY_76_MONOMER or MetaCyc_GHWY_93_MONOMER or MetaCyc_GHWY_133_MONOMER or MetaCyc_GHWY_175_MONOMER or MetaCyc_GHWY_181_MONOMER or MetaCyc_GHWY_191_MONOMER or MetaCyc_GHWY_192_MONOMER or MetaCyc_GHWY_217_MONOMER or MetaCyc_GHWY_261_MONOMER or MetaCyc_GHWY_279_MONOMER or MetaCyc_GHWY_297_MONOMER or MetaCyc_GHWY_351_MONOMER or MetaCyc_GHWY_372_MONOMER or MetaCyc_GHWY_376_MONOMER or MetaCyc_GHWY_446_MONOMER or MetaCyc_GHWY_495_MONOMER or MetaCyc_GHWY_528_MONOMER or MetaCyc_GHWY_531_MONOMER or MetaCyc_GHWY_533_MONOMER or MetaCyc_GHWY_537_MONOMER or MetaCyc_GHWY_541_MONOMER or MetaCyc_GHWY_590_MONOMER or MetaCyc_GHWY_610_MONOMER or MetaCyc_GHWY_631_MONOMER or MetaCyc_GHWY_641_MONOMER or MetaCyc_GHWY_644_MONOMER or MetaCyc_GHWY_702_MONOMER or MetaCyc_GHWY_983_MONOMER or MetaCyc_GHWY_992_MONOMER or MetaCyc_GHWY_1001_MONOMER or MetaCyc_GHWY_1003_MONOMER or MetaCyc_GHWY_1234_MONOMER or MetaCyc_GHWY_1411_MONOMER or MetaCyc_GHWY_1418_MONOMER or MetaCyc_GHWY_2150_MONOMER or MetaCyc_GHWY_2162_MONOMER or MetaCyc_GHWY_2340_MONOMER or MetaCyc_GHWY_2403_MONOMER or MetaCyc_GHWY_2578_MONOMER or MetaCyc_GHWY_2582_MONOMER or MetaCyc_GHWY_2741_MONOMER or MetaCyc_GHWY_2742_MONOMER or MetaCyc_GHWY_2746_MONOMER or MetaCyc_GHWY_2749_MONOMER or MetaCyc_GHWY_2808_MONOMER or MetaCyc_GHWY_2847_MONOMER or MetaCyc_GHWY_2870_MONOMER or MetaCyc_GHWY_2881_MONOMER or MetaCyc_GHWY_2882_MONOMER or MetaCyc_GHWY_2883_MONOMER or MetaCyc_GHWY_2949_MONOMER or MetaCyc_GHWY_2986_MONOMER or MetaCyc_GHWY_3080_MONOMER

268. MNXR63934_i, EC 1.3.5.3
   protoporphyrinogen(2-) + 3 a menaquinone <=> 3 a menaquinol + Protoporphyrin  (intracellular)

269. MNXR63898_i, EC 1.12.99.6
   2 H(+) + H2 + a menaquinone <=> 2 H(+) + a menaquinol  (intracellular)
   Genes: MetaCyc_GHWY_1274_MONOMER or MetaCyc_GHWY_1296_MONOMER or MetaCyc_GHWY_1295_MONOMER

270. MNXR52032_i, EC 1.8.5.3
   H2O + dimethyl sulfide + a menaquinone <=> a menaquinol + dimethyl sulfoxide  (intracellular)
   Genes: MetaCyc_GHWY_431_MONOMER or MetaCyc_GHWY_432_MONOMER or MetaCyc_GHWY_435_MONOMER or MetaCyc_GHWY_471_MONOMER or MetaCyc_GHWY_475_MONOMER or MetaCyc_GHWY_2838_MONOMER or MetaCyc_GHWY_2841_MONOMER

271. MNXR52452_i, EC 1.1.5.4
   a menaquinol + oxaloacetate <=> a menaquinone + (S)-malate  (intracellular)

272. MNXR23982_i
   H2O + dimethyl sulfide + NAD(+) <=> H(+) + NADH(2-) + dimethyl sulfoxide  (intracellular)
   Genes: MetaCyc_GHWY_432_MONOMER or MetaCyc_GHWY_435_MONOMER or MetaCyc_GHWY_475_MONOMER or MetaCyc_GHWY_2841_MONOMER

273. MNXR61444_i, EC 1.1.1.211, 1.1.1.35
   H(+) + NADH(2-) + 3-oxo-fatty acyl-CoA(4-) <=> a (3S)-3-hydroxyacyl-CoA + NAD(+)  (intracellular)
   Genes: MetaCyc_GHWY_3161_MONOMER

274. MNXR20609_i, EC 5.1.2.3
   a (3R)-3-hydroxyacyl-CoA <=> a (3S)-3-hydroxyacyl-CoA  (intracellular)
   Genes: MetaCyc_GHWY_3161_MONOMER

275. MNXR20333_i, EC 4.2.1.17, 4.2.1.74
   H2O + a trans-2-enoyl-CoA <=> a (3S)-3-hydroxyacyl-CoA  (intracellular)
   Genes: MetaCyc_GHWY_1854_MONOMER or MetaCyc_GHWY_1881_MONOMER or MetaCyc_GHWY_2936_MONOMER or MetaCyc_GHWY_3161_MONOMER

276. MNXR22918_i, EC 1.8.1.4
   H(+) + NADH(2-) + an [apo BCAA dehydrogenase E2 protein] N6-lipoyl-L-lysine <=> an [apo BCAA dehydrogenase E2 protein] N6-dihydrolipoyl-L-lysine + NAD(+)  (intracellular)

277. MNXR37192_i, EC 2.3.1.168
   2-methylbutanoyl-CoA + an [apo BCAA dehydrogenase E2 protein] N6-dihydrolipoyl-L-lysine <=> [lipoamide acyltransferase] N6-S-[2-methylbutanoyl]dihydrolipoyl-L-lysine + CoA  (intracellular)

278. MNXR20554_i, EC 1.2.4.4
   (S)-3-methyl-2-oxovalerate + an [apo BCAA dehydrogenase E2 protein] N6-lipoyl-L-lysine <=> [lipoamide acyltransferase] N6-S-[2-methylbutanoyl]dihydrolipoyl-L-lysine + CO(2)  (intracellular)

279. MNXR64018_i, EC 2.3.1.41
   a cis-delta19-C38:1-[acp] + a malonyl-[acp] <=> a cis-delta21-3-oxo-C40:1-[acp] + CO(2) + holo-[acyl-carrier protein]  (intracellular)
   Genes: MetaCyc_GHWY_2944_MONOMER

280. RXN3O-1803
   a palmitoyl-[acp] + a malonyl-[acp] <=> a 3-oxo-stearoyl-[acp] + CO(2) + holo-[acyl-carrier protein]  (intracellular)
   Genes: MetaCyc_GHWY_2944_MONOMER

281. MNXR23932_i, EC 1.1.1.100
   H(+) + a 3-oxo-stearoyl-[acp] + NADPH <=> a (R)-3-hydroxystearoyl-[acp] + NADP(+)  (intracellular)

282. MNXR23933_i, EC 4.2.1.59
   a trans-octadec-2-enoyl-[acp] + H2O <=> a (R)-3-hydroxystearoyl-[acp]  (intracellular)

283. MNXR23892_i, EC 1.1.1.100
   H(+) + a 3-oxo-cis-vaccenoyl-[acp] + NADPH <=> a (R)-3-hydroxy-cis-vaccenoyl-[acp] + NADP(+)  (intracellular)
   Genes: MetaCyc_GHWY_2023_MONOMER

284. MNXR23893_i, EC 4.2.1.59
   a (R)-3-hydroxy-cis-vaccenoyl-[acp] <=> a cis-vaccen-2-enoyl-[acp] + H2O  (intracellular)

285. MNXR20965_i, EC 1.1.1.100
   H(+) + a 3-oxo-cis-Δ7-tetradecenoyl-[acp] + NADPH <=> a 3R-hydroxy cis Δ7-tetradecenoyl-[acp] + NADP(+)  (intracellular)
   Genes: MetaCyc_GHWY_2023_MONOMER

286. MNXR20966_i, EC 4.2.1.59
   a 3R-hydroxy cis Δ7-tetradecenoyl-[acp] <=> a trans-Δ3-cis-Δ7-tetradecenoyl-[acp] + H2O  (intracellular)

287. MNXR64091_i, EC 1.1.1.100
   H(+) + a cis,cis-delta19,31-3-oxo-C50:2-[acp] + NADPH <=> a cis,cis-delta19,31-3-hydroxyC50:2-[acp] + NADP(+)  (intracellular)
   Genes: MetaCyc_GHWY_2023_MONOMER

288. MNXR64085_i, EC 1.1.1.100
   H(+) + a cis,cis-delta11,29-3-oxo-C48:2-[acp] + NADPH <=> a cis,cis-delta11,29-3-hydroxy C48:2-[acp] + NADP(+)  (intracellular)
   Genes: MetaCyc_GHWY_2023_MONOMER

289. MNXR64074_i, EC 1.1.1.100
   H(+) + a cis,cis-delta21,39-3-oxo-C58:2-[acp] + NADPH <=> a cis,cis-delta21,39-3-hydroxyC58:2-[acp] + NADP(+)  (intracellular)
   Genes: MetaCyc_GHWY_2023_MONOMER

290. MNXR64040_i, EC 1.1.1.100
   H(+) + a cis,cis-delta7,19-3-oxo-C38:2-[acp] + NADPH <=> a cis,cis-delta7,19-3-hydroxyC38:2-[acp] + NADP(+)  (intracellular)
   Genes: MetaCyc_GHWY_2023_MONOMER

291. MNXR21510_i, EC 1.1.1.100
   H(+) + a 3-oxo-pimelyl-[acp] methyl ester + NADPH <=> a 3R-hydroxypimelyl-[acp] methyl ester + NADP(+)  (intracellular)
   Genes: MetaCyc_GHWY_2023_MONOMER

292. MNXR19616_i, EC 1.1.1.100
   H(+) + NADPH + a 3-oxoacyl-[acp] <=> NADP(+) + a (3R)-3-hydroxyacyl-[acyl-carrier protein]  (intracellular)
   Genes: MetaCyc_GHWY_2023_MONOMER

293. MNXR19611_i, EC 4.2.1.59
   H2O + a trans-2-enoyl-[acyl-carrier protein] <=> a (3R)-3-hydroxyacyl-[acyl-carrier protein]  (intracellular)

294. MNXR64024_i, EC 1.1.1.100
   H(+) + a cis,cis-delta5,23-3-oxo-C42:2-[acp] + NADPH <=> a cis,cis-delta5,23-3-hydroxyC42:2-[acp] + NADP(+)  (intracellular)
   Genes: MetaCyc_GHWY_2023_MONOMER

295. MNXR64017_i, EC 1.1.1.100
   H(+) + a cis,cis-delta15,33-3-oxo-C52:2-[acp] + NADPH <=> a cis,cis-delta15,33-3-hydroxy C52:2-[acp] + NADP(+)  (intracellular)
   Genes: MetaCyc_GHWY_2023_MONOMER

296. MNXR64080_i, EC 1.1.1.100
   H(+) + a cis-delta5-3-oxo-C24:1-[acp] + NADPH <=> a cis-delta5-3-hydroxyC24:1-[acp] + NADP(+)  (intracellular)

297. MNXR64056_i, EC 1.1.1.100
   H(+) + a cis,cis-delta7,25-3-oxo-C44:2-[acp] + NADPH <=> a cis,cis-delta7,25-3-hydroxyC44:2-[acp] + NADP(+)  (intracellular)
   Genes: MetaCyc_GHWY_2023_MONOMER

298. MNXR62742_i, EC 1.1.1.100
   H(+) + NADPH + a 3-oxo-docosapentaenoyl [acp] <=> NADP(+) + 3R-hydroxy-docosapentaenoyl [acp]  (intracellular)

299. MNXR20969_i, EC 1.1.1.100
   H(+) + a 3-oxo-cis-Δ9-hexadecenoyl-[acp] + NADPH <=> a 3R-hydroxy cis Δ9-hexadecenoyl-[acp] + NADP(+)  (intracellular)

300. MNXR20970_i, EC 4.2.1.59
   a 3R-hydroxy cis Δ9-hexadecenoyl-[acp] <=> a trans-Δ3-cis-Δ9-hexadecenoyl-[acp] + H2O  (intracellular)

301. MNXR64086_i, EC 1.1.1.100
   H(+) + a cis-delta17-3-oxo-C36:1-[acp] + NADPH <=> a cis-delta17-3-hydroxyC36:1-[acp] + NADP(+)  (intracellular)

302. MNXR62733_i, EC 1.1.1.100
   H(+) + NADPH + 3-oxo-eicosatrienoyl-CoA <=> NADP(+) + 3-hydroxy-eicosatrienoyl-CoA  (intracellular)
   Genes: MetaCyc_GHWY_2023_MONOMER

303. MNXR23861_i, EC 1.1.1.100
   H(+) + NADPH + an acetoacetyl-[acp] <=> NADP(+) + a (R)-3-hydroxybutanoyl-[acp]  (intracellular)
   Genes: MetaCyc_GHWY_2023_MONOMER

304. MNXR20006_i, EC 4.2.1.59
   H2O + a crotonyl-[acp] <=> a (R)-3-hydroxybutanoyl-[acp]  (intracellular)

305. MNXR62989_i, EC 1.1.1.100
   H(+) + NADPH + 3-oxo-docosapentaenoyl-CoA <=> NADP(+) + 3-hydroxy-docosapentaenoyl-CoA  (intracellular)
   Genes: MetaCyc_GHWY_2023_MONOMER

306. MNXR5632_i, EC 1.1.1.-, 1.1.1.42
   H(+) + oxalatosuccinate(3-) + NADPH <=> D-threo-isocitrate(3-) + NADP(+)  (intracellular)
   Genes: MetaCyc_GHWY_1482_MONOMER

307. MNXR3069_i, EC 1.1.1.42
   D-threo-isocitrate(3-) + NADP(+) <=> CO(2) + 2-oxoglutarate + NADPH  (intracellular)
   Genes: MetaCyc_GHWY_1482_MONOMER

308. MNXR3068_i, EC 1.1.1.286, 1.1.1.41
   D-threo-isocitrate(3-) + NAD(+) <=> NADH(2-) + CO(2) + 2-oxoglutarate  (intracellular)
   Genes: MetaCyc_GHWY_2383_MONOMER

309. MNXR37880_i, EC 2.3.1.41
   CO(2) + a 3-oxo-hexanoyl-[acp] + holo-[acyl-carrier protein] <=> a butyryl-[acp] + a malonyl-[acp]  (intracellular)
   Genes: MetaCyc_GHWY_2944_MONOMER

310. MNXR23948_i, EC 1.3.1.9
   H(+) + NADH(2-) + a crotonyl-[acp] <=> a butyryl-[acp] + NAD(+)  (intracellular)

311. (S)-3-methyl-2-oxopentanoate:NAD+ 2-oxidoreductase (CoA-methylbutanoylating) (MNXR32040_i), EC 1.2.1.-, 1.2.1.25
   CoA + (S)-3-methyl-2-oxovalerate + NAD(+) <=> NADH(2-) + CO(2) + 2-methylbutanoyl-CoA  (intracellular)
   Genes: MetaCyc_GHWY_214_MONOMER

312. MNXR63992_i, EC 2.3.1.-
   8 CoA + 8 CO(2) + octaketide <=> a polyketide synthase containing an [acp] domain + 8 malonyl-CoA  (intracellular)

313. MNXR24383_i, EC 4.-.-.-
   H2O + a polyketide synthase containing an [acp] domain + 4-(3'-acetyl-5'-hydroxy-4'-oxo-1',4'-dihydronapthalen-2'-yl)-3-oxobutanoate <=> a (3'-hydroxy-2'-(3''-oxobutanoyl)phenyl)-3,5-dioxohexanethioate-[PKS-acp]  (intracellular)

314. MNXR24382_i, EC 4.2.1.-
   a (1',5'-dihydroxy-3'-oxo-2'-(3''-oxobutanoyl)cyclohexyl)-3,5-dioxohexanethioate-[PKS-acp] <=> a (3'-hydroxy-2'-(3''-oxobutanoyl)phenyl)-3,5-dioxohexanethioate-[PKS-acp] + 2 H2O  (intracellular)

315. MNXR63788_i, EC 2.3.1.41
   H(+) + a palmitoyl-[acp] + malonyl-CoA <=> a 3-oxo-stearoyl-[acp] + CoA + CO(2)  (intracellular)
   Genes: MetaCyc_GHWY_2022_MONOMER or MetaCyc_GHWY_2944_MONOMER

316. MNXR64033_i, EC 2.3.1.41
   a cis-delta7-C26:1-[acp] + a malonyl-[acp] <=> a cis-delta9-3-oxo-C28:1-[acp] + CO(2) + holo-[acyl-carrier protein]  (intracellular)
   Genes: MetaCyc_GHWY_2944_MONOMER

317. MNXR37931_i
   a cis-Δ3-decenoyl-[acp] + a malonyl-[acp] <=> a 3-oxo-cis-Δ5-dodecenoyl-[acp] + CO(2) + holo-[acyl-carrier protein]  (intracellular)
   Genes: MetaCyc_GHWY_2022_MONOMER

318. MNXR37413_i, EC 2.3.1.41
   a 3-oxo-pimelyl-[acp] methyl ester + CO(2) + holo-[acyl-carrier protein] <=> a glutaryl-[acp] methyl ester + a malonyl-[acp]  (intracellular)
   Genes: MetaCyc_GHWY_2944_MONOMER

319. MNXR64084_i, EC 2.3.1.41
   a cis-delta15-C34:1-[acp] + a malonyl-[acp] <=> a cis-delta17-3-oxo-C36:1-[acp] + CO(2) + holo-[acyl-carrier protein]  (intracellular)
   Genes: MetaCyc_GHWY_2944_MONOMER

320. MNXR37315_i, EC 2.3.1.41
   a 3-oxo-cis-Δ7-tetradecenoyl-[acp] + CO(2) + holo-[acyl-carrier protein] <=> a cis-Δ5-dodecenoyl-[acp] + a malonyl-[acp]  (intracellular)
   Genes: MetaCyc_GHWY_2022_MONOMER or MetaCyc_GHWY_2944_MONOMER

321. MNXR24132_i, EC 1.3.1.10
   H(+) + a trans-Δ3-cis-Δ5-dodecenoyl-[acp] + NADPH <=> a cis-Δ5-dodecenoyl-[acp] + NADP(+)  (intracellular)

322. MNXR18770_i, EC 1.1.1.-
   H(+) + NADPH + 4-(3'-acetyl-5'-hydroxy-4'-oxo-1',4'-dihydronapthalen-2'-yl)-3-oxobutanoate <=> NADP(+) + (S)-4-(3'-acetyl-5'-hydroxy-4'-oxo-1',4'-dihydronapthalen-2'-yl)-3-hydroxybutanoate  (intracellular)

323. hexadecanal:NADP+ delta2-oxidoreductase (MNXR7238_i), EC 1.3.1.27
   H(+) + trans-hexadec-2-enal + NADPH <=> NADP(+) + hexadecanal  (intracellular)
   Genes: MetaCyc_GHWY_295_MONOMER

324. n-alkanal:NADP+ 2-oxidoreductase (MNXR60398_i), EC 1.3.1.74
   H(+) + a 2-alkenal + NADPH <=> an n-alkanal + NADP(+)  (intracellular)
   Genes: MetaCyc_GHWY_295_MONOMER

325. reduced-riboflavin:NADP+ oxidoreductase (MNXR2261_i), EC 1.5.1.30, 1.5.1.41
   2 H(+) + riboflavin + NADPH <=> H(+) + reduced riboflavin + NADP(+)  (intracellular)
   Genes: MetaCyc_GHWY_1204_MONOMER or MetaCyc_GHWY_1298_MONOMER or MetaCyc_GHWY_1343_MONOMER or MetaCyc_GHWY_1880_MONOMER or MetaCyc_GHWY_1991_MONOMER or MetaCyc_GHWY_2710_MONOMER

326. RXN-14014
   (4S)-4-hydroxy-2,3,4,5-tetrahydro-(2S)-dipicolinate + NADPH + H(+) <=> (S)-2,3,4,5-tetrahydrodipicolinate(2-) + NADP(+) + H2O  (intracellular)
   Genes: MetaCyc_GHWY_463_MONOMER or MetaCyc_GHWY_1651_MONOMER

327. RXN-14023
   glycolaldehyde + H(+) + NADPH <=> ethylene glycol + NADP(+)  (intracellular)
   Genes: MetaCyc_GHWY_1867_MONOMER or MetaCyc_GHWY_2528_MONOMER

328. MNXR62516_i, EC 1.2.1.-
   H(+) + H(+) + apo-4'-lycopenoate + NADPH <=> apo-4'-lycopenal + H2O + NADP(+)  (intracellular)
   Genes: MetaCyc_GHWY_1867_MONOMER or MetaCyc_GHWY_2528_MONOMER

329. squalene synthase (MNXR55919_i), EC 2.5.1.21
   H(+) + 2 Farnesyl diphosphate + NADPH <=> 2 diphosphate(3-) + squalene + NADP(+)  (intracellular)
   Genes: MetaCyc_GHWY_2316_MONOMER

330. MNXR24381_i, EC 1.3.1.-
   a (1'-hydroxy-3',5'-dioxo-2'-(3''-oxobutanoyl)cyclohexyl)-3,5-dioxohexanethioate-[PKS-acp] + NADPH <=> a (1',5'-dihydroxy-3'-oxo-2'-(3''-oxobutanoyl)cyclohexyl)-3,5-dioxohexanethioate-[PKS-acp] + NADP(+)  (intracellular)
   Genes: MetaCyc_GHWY_231_MONOMER or MetaCyc_GHWY_1072_MONOMER or MetaCyc_GHWY_1308_MONOMER

331. geranylgeranyl-diphosphate:geranylgeranyl-diphosphate geranylgeranyltransferase (MNXR60567_i), EC 2.5.1.-, 2.5.1.99
   2 Geranylgeranyl diphosphate <=> 2 diphosphate(3-) + all-trans-phytoene  (intracellular)
   Genes: MetaCyc_GHWY_2316_MONOMER

332. MNXR64009_i, EC 2.3.1.41
   a cis-delta17-C36:1-[acp] + a malonyl-[acp] <=> a cis-delta19-3-oxo-C38:1-[acp] + CO(2) + holo-[acyl-carrier protein]  (intracellular)
   Genes: MetaCyc_GHWY_2944_MONOMER

333. MNXR64020_i, EC 2.3.1.41
   a cis-delta11-3-oxo-C30:1-[acp] + CO(2) + holo-[acyl-carrier protein] <=> a cis-delta9-C28:1-[acp] + a malonyl-[acp]  (intracellular)
   Genes: MetaCyc_GHWY_2944_MONOMER

334. MNXR64045_i, EC 2.3.1.41
   a cis-delta5-C24:1-[acp] + a malonyl-[acp] <=> a cis-delta7-3-oxo-C26:1-[acp] + CO(2) + holo-[acyl-carrier protein]  (intracellular)
   Genes: MetaCyc_GHWY_2944_MONOMER

335. MNXR37885_i, EC 2.3.1.41
   CO(2) + a 3-oxo-palmitoyl-[acp] + holo-[acyl-carrier protein] <=> a myristoyl-[acp] + a malonyl-[acp]  (intracellular)

336. MNXR63797_i, EC 2.3.1.41
   H(+) + a myristoyl-[acp] + malonyl-CoA <=> CoA + CO(2) + a 3-oxo-palmitoyl-[acp]  (intracellular)
   Genes: MetaCyc_GHWY_2022_MONOMER or MetaCyc_GHWY_2944_MONOMER

337. MNXR63219_i
   H(+) + a 2(R)-hydroperoxy fatty acid <=> CO(2) + H2O + fatty aldehyde  (intracellular)

338. MNXR64034_i, EC 2.3.1.41
   a cis-delta11-C30:1-[acp] + a malonyl-[acp] <=> a cis-delta13-3-oxo-C32:1-[acp] + CO(2) + holo-[acyl-carrier protein]  (intracellular)
   Genes: MetaCyc_GHWY_2944_MONOMER

339. MNXR64047_i, EC 2.3.1.41
   a cis-delta13-C32:1-[acp] + a malonyl-[acp] <=> a cis-delta15-3-oxo-C34:1-[acp] + CO(2) + holo-[acyl-carrier protein]  (intracellular)
   Genes: MetaCyc_GHWY_2944_MONOMER

340. MNXR64038_i, EC 2.3.1.41
   a cis-docos-3-enoyl-[acp] + a malonyl-[acp] <=> a cis-delta5-3-oxo-C24:1-[acp] + CO(2) + holo-[acyl-carrier protein]  (intracellular)
   Genes: MetaCyc_GHWY_2944_MONOMER

341. MNXR61508_i, EC 2.3.1.41
   CO(2) + a 3-oxoacyl-[acp] + holo-[acyl-carrier protein] <=> a malonyl-[acp] + acyl-[acyl-carrier protein]  (intracellular)
   Genes: MetaCyc_GHWY_2022_MONOMER or MetaCyc_GHWY_2944_MONOMER

342. MNXR47463_i, EC 2.3.1.41
   CO(2) + an acetoacetyl-[acp] + holo-[acyl-carrier protein] <=> acetyl-[acyl-carrier protein] + a malonyl-[acp]  (intracellular)

343. MNXR37887_i, EC 3.1.2.14
   H2O + a palmitoyl-[acp] <=> H(+) + palmitate + holo-[acyl-carrier protein]  (intracellular)

344. MNXR22038_i
   H(+) + a reduced hydrogenase 3 + CO(2) <=> an oxidized hydrogenase 3 + formate  (intracellular)
   Genes: MetaCyc_GHWY_2298_MONOMER or MetaCyc_GHWY_2915_MONOMER

345. MNXR62576_i
   2 H(+) + a reduced hydrogenase 3 <=> an oxidized hydrogenase 3 + H2  (intracellular)

346. Formyl-L-methionyl peptide amidohydrolase (MNXR7342_i), EC 3.5.1.88
   H2O + formyl-L-methionyl peptide <=> H(+) + formate + methionyl peptide  (intracellular)
   Genes: MetaCyc_GHWY_1737_MONOMER

347. glycinamide ribonucleotide transformylase (MNXR2552_i), EC 2.1.2.-
   H(+) + N(2)-formyl-N(1)-(5-phospho-D-ribosyl)glycinamide(2-) + ADP + phosphate <=> ATP + formate + N(1)-(5-phospho-D-ribosyl)glycinamide(1-)  (intracellular)
   Genes: MetaCyc_GHWY_741_MONOMER

348. MNXR22734_i, EC 6.3.4.3
   ADP + an N10-formyl-tetrahydrofolate + phosphate <=> a tetrahydrofolate-glutamate + ATP + formate  (intracellular)
   Genes: MetaCyc_GHWY_2920_MONOMER

349. GTP 7,8-8,9-dihydrolase (MNXR2834_i), EC 3.5.4.16
   H2O + GTP <=> H(+) + formate + 7,8-dihydroneopterin 3'-triphosphate(4-)  (intracellular)
   Genes: MetaCyc_GHWY_129_MONOMER

350. MNXR37108_i, EC 6.3.2.17
   a tetrahydrofolate-glutamate + ATP + L-glutamate <=> a tetrahydrofolate-glutamate + ADP + phosphate  (intracellular)
   Genes: MetaCyc_GHWY_2831_MONOMER

351. MNXR63793_i, EC 2.3.1.41
   H(+) + a hexanoyl-[acp] + malonyl-CoA <=> CoA + CO(2) + a 3-oxo-octanoyl-[acp]  (intracellular)
   Genes: MetaCyc_GHWY_2022_MONOMER or MetaCyc_GHWY_2944_MONOMER

352. MNXR61463_i, EC 1.2.4.4
   H(+) + 3-methyl-2-oxobutanoate + an [apo BCAA dehydrogenase E2 protein] N6-lipoyl-L-lysine <=> an [apo BCAA dehydrogenase E2 protein] N6-S-[2-methylpropanoyl]dihydrolipoyl-L-lysine + CO(2)  (intracellular)

353. MNXR19382_i, EC 2.3.1.168
   isobutyryl-CoA + an [apo BCAA dehydrogenase E2 protein] N6-dihydrolipoyl-L-lysine <=> an [apo BCAA dehydrogenase E2 protein] N6-S-[2-methylpropanoyl]dihydrolipoyl-L-lysine + CoA  (intracellular)

354. 3-methyl-2-oxobutanoate:NAD+ oxidoreductase (CoA-mehtylpropanoylating) (MNXR3956_i), EC 1.2.1.25
   CoA + 3-methyl-2-oxobutanoate + NAD(+) <=> NADH(2-) + CO(2) + isobutyryl-CoA  (intracellular)
   Genes: MetaCyc_GHWY_2586_MONOMER

355. MNXR62231_i
   2-Hydroxymuconate semialdehyde + CO(2) <=> H(+) + H(+) + 2-hydroxy-5-carboxymuconate-6-semialdehyde  (intracellular)

356. MNXR21085_i
   H(+) + 2-hydroxy-5-carboxymuconate-6-semialdehyde <=> 3,4-dihydroxybenzoate + dioxygen  (intracellular)

357. MNXR22261_i, EC 1.4.3.19
   H(+) + 2-iminoacetate + hydrogen peroxide <=> glycine + dioxygen  (intracellular)

358. MNXR20389_i, EC 1.4.4.2
   glycine + a [glycine-cleavage complex H protein] N6-lipoyl-L-lysine <=> a [glycine-cleavage complex H protein] N6-aminomethyldihydrolipoyl-L-lysine + CO(2)  (intracellular)

359. MNXR20390_i, EC 2.1.2.10
   a [glycine-cleavage complex H protein] N6-aminomethyldihydrolipoyl-L-lysine + (6S)-5,6,7,8-tetrahydrofolate <=> a [glycine-cleavage complex H protein] N6-dihydrolipoyl-L-lysine + NH4(+) + (6R)-5,10-methylenetetrahydrofolate  (intracellular)

360. MNXR23378_i, EC 1.8.1.4
   H(+) + NADH(2-) + a [glycine-cleavage complex H protein] N6-lipoyl-L-lysine <=> a [glycine-cleavage complex H protein] N6-dihydrolipoyl-L-lysine + NAD(+)  (intracellular)

361. MNXR23954_i, EC 1.3.1.9
   H(+) + NADH(2-) + a trans hexadecenoyl-[acp] <=> a palmitoyl-[acp] + NAD(+)  (intracellular)

362. MNXR23953_i, EC 1.3.1.9
   H(+) + NADH(2-) + a trans tetradec-2-enoyl-[acp] <=> a myristoyl-[acp] + NAD(+)  (intracellular)

363. MNXR23952_i, EC 1.3.1.9
   H(+) + NADH(2-) + a trans dodec-2-enoyl-[acp] <=> a dodecanoyl-[acp] + NAD(+)  (intracellular)

364. MNXR23951_i, EC 1.3.1.9
   H(+) + NADH(2-) + a trans-Δ2-decenoyl-[acp] <=> a decanoyl-[acp] + NAD(+)  (intracellular)

365. MNXR23950_i, EC 1.3.1.9
   H(+) + NADH(2-) + a trans oct-2-enoyl-[acp] <=> an octanoyl-[acp] + NAD(+)  (intracellular)

366. MNXR23949_i, EC 1.3.1.9
   H(+) + NADH(2-) + a trans hex-2-enoyl-[acp] <=> a hexanoyl-[acp] + NAD(+)  (intracellular)

367. RXN0-7024
   (-)-ureidoglycolate + NAD(+) <=> oxalurate + NADH(2-) + H(+)  (intracellular)

368. MNXR37222_i, EC 2.5.1.61
   4 H(+) + H2O + 4 porphobilinogen(1-) <=> 4 H(+) + 4 NH4(+) + hydroxymethylbilane  (intracellular)
   Genes: MetaCyc_GHWY_2112_MONOMER

369. MNXR11510_i, EC 6.3.4.6
   2 H(+) + urea-1-carboxylate + ADP + phosphate <=> urea + CO(2) + H2O + ATP  (intracellular)
   Genes: MetaCyc_GHWY_186_MONOMER

370. MNXR19333_i, EC 1.13.12.16
   nitroethane + dioxygen <=> nitrite + acetaldehyde + MNXM9214_i  (intracellular)
   Genes: MetaCyc_GHWY_2025_MONOMER

371. MNXR1047_i, EC 1.11.1.6
   2 H2O + acetaldehyde <=> hydrogen peroxide + ethanol  (intracellular)
   Genes: MetaCyc_GHWY_136_MONOMER

372. MNXR23435_i, EC 3.1.3.1
   ethanol + phosphate <=> ethyl phosphate(2-) + H2O  (intracellular)
   Genes: MetaCyc_GHWY_250_MONOMER